A KEGG organism pathway
Organism: Anaplasma marginale Gypsy Plains (Prokaryotes > Bacteria > Alphaproteobacteria > Anaplasma)
The steps and any description are KEGG's general ones. This genome's genes are matched to them by orthology.

Reaction sequence 1:
1) Pyruvate + Thiamin diphosphate => 2-(alpha-Hydroxyethyl)thiamine diphosphate. Pyruvate + Thiamin diphosphate <=> 2-(alpha-Hydroxyethyl)thiamine diphosphate + CO2 (R00014, EC 1.2.4.1). Catalysed by pyruvate dehydrogenase E1 component subunit alpha: U128_00370; pyruvate dehydrogenase E1 component subunit beta: U128_05300.
2) 2-(alpha-Hydroxyethyl)thiamine diphosphate + Enzyme N6-(lipoyl)lysine <=> [Dihydrolipoyllysine-residue acetyltransferase] S-acetyldihydrolipoyllysine + Thiamin diphosphate (R03270, EC 1.2.4.1). Catalysed by pyruvate dehydrogenase E1 component subunit alpha: U128_00370; pyruvate dehydrogenase E1 component subunit beta: U128_05300.
3) [Dihydrolipoyllysine-residue acetyltransferase] S-acetyldihydrolipoyllysine <=> Acetyl-CoA + Enzyme N6-(dihydrolipoyl)lysine. Acetyl-CoA + Enzyme N6-(dihydrolipoyl)lysine <=> CoA + [Dihydrolipoyllysine-residue acetyltransferase] S-acetyldihydrolipoyllysine (R02569, EC 2.3.1.12). Catalysed by pyruvate dehydrogenase E2 component (dihydrolipoyllysine-residue acetyltransferase): U128_04640.
- Alternative to steps 1-3: Pyruvate => Acetyl-CoA. Pyruvate + CoA + NAD+ <=> Acetyl-CoA + CO2 + NADH + H+ (R00209, EC 1.2.1.104). Catalysed by pyruvate dehydrogenase E1 component subunit alpha: U128_00370; pyruvate dehydrogenase E1 component subunit beta: U128_05300; dihydrolipoyl dehydrogenase: U128_00785, U128_03080; pyruvate dehydrogenase E2 component (dihydrolipoyllysine-residue acetyltransferase): U128_04640.
4) Enzyme N6-(dihydrolipoyl)lysine <=> Enzyme N6-(lipoyl)lysine. Enzyme N6-(dihydrolipoyl)lysine + NAD+ <=> Enzyme N6-(lipoyl)lysine + NADH + H+ (R07618, EC 1.8.1.4). Catalysed by dihydrolipoyl dehydrogenase: U128_00785, U128_03080.

Reaction sequence 2:
1) (S)-Malate <=> Pyruvate + CO2. (S)-Malate + NADP+ <=> Pyruvate + CO2 + NADPH + H+ (R00216, EC 1.1.1.40). Catalysed by malate dehydrogenase (oxaloacetate-decarboxylating)(NADP+): U128_00100.
2) Pyruvate <=> Phosphoenolpyruvate. ATP + Pyruvate + Orthophosphate <=> AMP + Phosphoenolpyruvate + Diphosphate (R00206, EC 2.7.9.1). Catalysed by pyruvate, orthophosphate dikinase: U128_00715.

Further reactions:
- Oxaloacetate <=> (S)-Malate. (S)-Malate + NAD+ <=> Oxaloacetate + NADH + H+ (R00342, EC 1.1.1.37). Catalysed by malate dehydrogenase: U128_02185.
- (S)-Malate <=> Fumarate. (S)-Malate <=> Fumarate + H2O (R01082, EC 4.2.1.2). Catalysed by fumarate hydratase, class II: fumC (U128_03710).

Compounds on the reference map, across all species:
Pyruvate; Acetyl-CoA; Acetate; Oxaloacetate; Succinate; Formate; Thiamin diphosphate; Phosphoenolpyruvate; Malonyl-CoA; Acetaldehyde; Fumarate; (S)-Malate; (S)-Lactate; Acetyl phosphate; (R)-Lactate; Acetoacetyl-CoA; (S)-Lactaldehyde; Ethanol; Methylglyoxal; (R)-Lactaldehyde; (R)-2-Hydroxybutane-1,2,4-tricarboxylate; (R)-2-Ethylmalate; alpha-Isopropylmalate; Acetylenedicarboxylate; (R)-S-Lactoylglutathione; 2-Hydroxyethylenedicarboxylate; 2-(alpha-Hydroxyethyl)thiamine diphosphate; Acetyl adenylate; 2-Propylmalate; Enzyme N6-(lipoyl)lysine; Enzyme N6-(dihydrolipoyl)lysine; [Dihydrolipoyllysine-residue acetyltransferase] S-acetyldihydrolipoyllysine

This pathway is Pyruvate metabolism - Anaplasma marginale Gypsy Plains.
KEGG pathway amp00620
Class: Metabolism > Carbohydrate metabolism

Modules complete in this genome:
- Pyruvate oxidation, pyruvate => acetyl-CoA (M00307)
- CAM (Crassulacean acid metabolism), light (M00169)

Related pathways:
- Glycolysis / Gluconeogenesis; Citrate cycle (TCA cycle); Fatty acid biosynthesis; Alanine, aspartate and glutamate metabolism; Glycine, serine and threonine metabolism; Valine, leucine and isoleucine biosynthesis; Lysine biosynthesis; Glyoxylate and dicarboxylate metabolism; Propanoate metabolism; Nicotinate and nicotinamide metabolism
